One subsystem of Genome-scale model of Yarrowia lipolytica W29 (yhong075-sketch/iyali26_gem), a genome-scale metabolic model of Yarrowia lipolytica: 15 reactions and 25 genes.

1. 1,3-beta-glucan synthase, EC 2.4.1.34
   UDP-D-glucose [cytoplasm] + 47 H2O [cytoplasm] => (1-3)-beta-D-glucan [endosome] + 92 H+_p+1 [cytoplasm] + UDP [cytoplasm]
   Genes: YALI1_C01944g or YALI1_E25018g

2. trehalose-phosphatase, EC 3.1.3.12
   H2O + alpha,alpha-trehalose 6-phosphate + 2 H+_p+1 => phosphate + trehalose  (cytoplasm)
   Genes: YALI1_D17620g

3. alpha,alpha-trehalase, EC 3.2.1.28
   H2O + trehalose => 2 D-glucose  (cytoplasm)
   Genes: YALI1_D19108g

4. glucose 1-dehydrogenase, EC 1.1.1.47
   D-glucose <=> D-Glucono-1,5-lactone  (cytoplasm)
   Genes: COBRAProtein997

5. (1-6)-beta-glucan synthase
   UDP-D-glucose [cytoplasm] => H+_p+1 [cytoplasm] + UDP [cytoplasm] + (1-6)-beta-D-glucan [endosome]
   Genes: YALI1_C19943g

6. alpha,alpha-trehalose-phosphate synthase (UDP-forming), EC 2.4.1.15
   UDP-D-glucose + D-glucose 6-phosphate => UDP + alpha,alpha-trehalose 6-phosphate  (cytoplasm)
   Genes: YALI1_D17620g and COBRAProtein163 and YALI1_E36568g

7. exo-1,3-beta-glucan glucohydrase, EC 3.2.1.58, 3.2.1.39
   (1-3)-beta-D-glucan + 94 H+_p+1 => 46 H2O + D-glucose  (extracellular)
   Genes: COBRAProtein302 or YALI1_B05024g or COBRAProtein297 or YALI1_C16932g or YALI1_B23300g or YALI1_E40502g

8. glycogen (starch) synthase, EC 2.4.1.11
   UDP-D-glucose + H2O => H+_p+1 + UDP + glycogen  (cytoplasm)
   Genes: (YALI1_C29104g and YALI1_F24667g) or (YALI1_F12176g and YALI1_F24667g)

9. glucan 1,4-alpha-glucosidase, EC 3.2.1.3
   H2O + glycogen => D-glucose  (cytoplasm)
   Genes: YALI1_A20063g

10. glycogen phosphorylase, EC 2.4.1.1
   phosphate + glycogen => D-glucose 1-phosphate  (cytoplasm)
   Genes: YALI1_F06351g

11. cellobiose glucohydrolase, EC 3.2.1.21
   H2O + cellobiose => 2 D-glucose  (cytoplasm)
   Genes: YALI1_F02592g or YALI1_D22997g or YALI1_B18845g

12. UDP-D-glucuronate carboxy-lyase, EC 4.1.1.35
   UDP-D-glucuronate => CO2 + UDP-D-xylose  (cytoplasm)
   Genes: YALI1_D06883g

13. UDP-glucose:glycogen 4-alpha-D-glucosyltransferase, EC 2.4.1.11
   UDP-D-glucose + H2O => H+_p+1 + UDP + Amylose  (cytoplasm)
   Genes: YALI1_F24667g

14. 1,4-alpha-D-Glucan:1,4-alpha-D-glucan 6-alpha-D-(1,4-alpha-D-glucano)-transferase, EC 2.4.1.18
   Amylose => H2O + Starch  (cytoplasm)
   Genes: COBRAProtein1033

15. 1,4-alpha-D-Glucan glucohydrolase, EC 3.2.1.3
   H2O + Starch => D-glucose  (cytoplasm)
   Genes: YALI1_E06056g

Subsystem: Starch and sucrose metabolism